A KEGG organism pathway
Organism: Brucella melitensis bv. 3 Ether (Prokaryotes > Bacteria > Alphaproteobacteria > Brucella)
The steps and any description are KEGG's general ones. This genome's genes are matched to them by orthology.

[Reaction sequence 1]
Step 1: Uracil <=> 5,6-Dihydrouracil. 5,6-Dihydrouracil + NAD+ <=> Uracil + NADH + H+ (R00977, EC 1.3.1.1). Catalysed by dihydropyrimidine dehydrogenase (NAD+) subunit PreT: DK62_1098; dihydropyrimidine dehydrogenase (NAD+) subunit PreA: DK62_1099.
Step 2: 5,6-Dihydrouracil <=> 3-Ureidopropionate. 5,6-Dihydrouracil + H2O <=> 3-Ureidopropionate (R02269, EC 3.5.2.2). Catalysed by dihydropyrimidinase: hydA (DK62_1104).
Step 3: 3-Ureidopropionate => beta-Alanine. 3-Ureidopropionate + H2O <=> beta-Alanine + CO2 + Ammonia (R00905, EC 3.5.1.6). Catalysed by beta-ureidopropionase / N-carbamoyl-L-amino-acid hydrolase: DK62_1103.
Step 4: New starting compound: Thymine <=> (R)-5,6-Dihydrothymine. (R)-5,6-Dihydrothymine + NAD+ <=> Thymine + NADH + H+ (R11026, EC 1.3.1.1). Catalysed by dihydropyrimidine dehydrogenase (NAD+) subunit PreT: DK62_1098; dihydropyrimidine dehydrogenase (NAD+) subunit PreA: DK62_1099.
Step 5: (R)-5,6-Dihydrothymine <=> (R)-3-Ureidoisobutyrate. (R)-5,6-Dihydrothymine + H2O <=> (R)-3-Ureidoisobutyrate (R03055, EC 3.5.2.2). Catalysed by dihydropyrimidinase: hydA.
Step 6: (R)-3-Ureidoisobutyrate => (R)-3-Amino-2-methylpropanoate. (R)-3-Ureidoisobutyrate + H2O <=> (R)-3-Amino-2-methylpropanoate + CO2 + Ammonia (R04666, EC 3.5.1.6). Catalysed by beta-ureidopropionase / N-carbamoyl-L-amino-acid hydrolase: DK62_1103.

[Reaction sequence 2]
Step 1: UDP => dUDP. dUDP + Thioredoxin disulfide + H2O <=> Thioredoxin + UDP (R02018, EC 1.17.4.1). Catalysed by ribonucleoside-diphosphate reductase alpha chain: DK62_3088, DK62_381; ribonucleoside-diphosphate reductase beta chain: DK62_3087.
Step 2: dUDP <=> dUTP. ATP + dUDP <=> ADP + dUTP (R02331, EC 2.7.4.6). Catalysed by nucleoside-diphosphate kinase: DK62_712.
Step 3: dUTP => dUMP. dUTP + H2O <=> dUMP + Diphosphate (R02100, EC 3.6.1.23). Catalysed by dUTP diphosphatase: dut (DK62_1871).
Step 4: dUMP => dTMP. dUMP + 5,10-Methylenetetrahydrofolate <=> Dihydrofolate + dTMP (R02101, EC 2.1.1.45). Catalysed by thymidylate synthase: thyA (DK62_39).
Step 5: dTMP => dTDP. ATP + dTMP <=> ADP + dTDP (R02094, EC 2.7.4.9). Catalysed by dTMP kinase: tmk (DK62_429).
Step 6: dTDP <=> dTTP. ATP + dTDP <=> ADP + dTTP (R02093, EC 2.7.4.6). Catalysed by nucleoside-diphosphate kinase: DK62_712.

[Reaction sequence 3]
Step 1: UMP <=> UDP. ATP + UMP <=> ADP + UDP (R00158, EC 2.7.4.22). Catalysed by uridylate kinase: pyrH (DK62_263).
Step 2: UDP <=> UTP. ATP + UDP <=> ADP + UTP (R00156, EC 2.7.4.6). Catalysed by nucleoside-diphosphate kinase: DK62_712.
Step 3: UTP => CTP. ATP + UTP + Ammonia <=> ADP + Orthophosphate + CTP (R00571, EC 6.3.4.2). Catalysed by CTP synthase: pyrG (DK62_289). Alternatively: ATP + UTP + L-Glutamine + H2O <=> ADP + Orthophosphate + CTP + L-Glutamate (R00573, EC 6.3.4.2). Catalysed by CTP synthase: pyrG.
Step 4: CTP <=> CDP. ATP + CDP <=> ADP + CTP (R00570, EC 2.7.4.6). Catalysed by nucleoside-diphosphate kinase: DK62_712.

[Reaction sequence 4]
Step 1: ADP => dADP. dADP + Thioredoxin disulfide + H2O <=> Thioredoxin + ADP (R02017, EC 1.17.4.1). Catalysed by ribonucleoside-diphosphate reductase alpha chain: DK62_3088, DK62_381; ribonucleoside-diphosphate reductase beta chain: DK62_3087.
Step 2: dADP => dATP. ATP + dADP <=> ADP + dATP (R01137, EC 2.7.4.6). Catalysed by nucleoside-diphosphate kinase: DK62_712.
Step 3: New starting compound: GDP => dGDP. dGDP + Thioredoxin disulfide + H2O <=> GDP + Thioredoxin (R02019, EC 1.17.4.1). Catalysed by ribonucleoside-diphosphate reductase alpha chain: DK62_3088, DK62_381; ribonucleoside-diphosphate reductase beta chain: DK62_3087.
Step 4: dGDP => dGTP. ATP + dGDP <=> ADP + dGTP (R01857, EC 2.7.4.6). Catalysed by nucleoside-diphosphate kinase: DK62_712.
Step 5: New starting compound: CDP => dCDP. dCDP + Thioredoxin disulfide + H2O <=> Thioredoxin + CDP (R02024, EC 1.17.4.1). Catalysed by ribonucleoside-diphosphate reductase alpha chain: DK62_3088, DK62_381; ribonucleoside-diphosphate reductase beta chain: DK62_3087.
Step 6: dCDP <=> dCTP. ATP + dCDP <=> ADP + dCTP (R02326, EC 2.7.4.6). Catalysed by nucleoside-diphosphate kinase: DK62_712.
Step 7: New starting compound: UDP => dUDP. Reaction R02018 (DK62_3088, DK62_381, DK62_3087), as in step 1 of reaction sequence 2.
Step 8: dUDP <=> dUTP. Reaction R02331 (DK62_712), as in step 2 of reaction sequence 2.

[Reaction sequence 5]
Step 1: L-Glutamine => Carbamoyl phosphate. 2 ATP + L-Glutamine + HCO3- + H2O <=> 2 ADP + Orthophosphate + L-Glutamate + Carbamoyl phosphate (R00575, EC 6.3.5.5). Catalysed by carbamoyl-phosphate synthase large subunit: carB (DK62_2044); carbamoyl-phosphate synthase small subunit: carA (DK62_2048).
Step 2: Carbamoyl phosphate => N-Carbamoyl-L-aspartate. Carbamoyl phosphate + L-Aspartate <=> Orthophosphate + N-Carbamoyl-L-aspartate (R01397, EC 2.1.3.2). Catalysed by aspartate carbamoyltransferase catalytic subunit: pyrB (DK62_2834).
Step 3: N-Carbamoyl-L-aspartate <=> (S)-Dihydroorotate. (S)-Dihydroorotate + H2O <=> N-Carbamoyl-L-aspartate (R01993, EC 3.5.2.3). Catalysed by dihydroorotase: pyrC (DK62_2833), pyrC (DK62_737).
Step 4: (S)-Dihydroorotate <=> Orotate. (S)-Dihydroorotate + Quinone <=> Orotate + Hydroquinone (R01868, EC 1.3.5.2). Catalysed by dihydroorotate dehydrogenase: pyrD (DK62_1072).
Step 5: Orotate + 5-Phospho-alpha-D-ribose 1-diphosphate <=> Orotidine 5'-phosphate. Orotidine 5'-phosphate + Diphosphate <=> Orotate + 5-Phospho-alpha-D-ribose 1-diphosphate (R01870, EC 2.4.2.10). Catalysed by orotate phosphoribosyltransferase: pyrE (DK62_751).
Step 6: Orotidine 5'-phosphate => UMP. Orotidine 5'-phosphate <=> UMP + CO2 (R00965, EC 4.1.1.23). Catalysed by orotidine-5'-phosphate decarboxylase: pyrF (DK62_1456).

[Further reactions]
- Uracil => UMP. UMP + Diphosphate <=> Uracil + 5-Phospho-alpha-D-ribose 1-diphosphate (R00966, EC 2.4.2.9). Catalysed by uracil phosphoribosyltransferase: upp (DK62_2388).
- UMP => Uridine. UMP + H2O <=> Uridine + Orthophosphate (R00963, EC 3.1.3.5). Catalysed by 5'/3'-nucleotidase: surE (DK62_527).
- dUMP => dUDP. ATP + dUMP <=> ADP + dUDP (R02098, EC 2.7.4.9). Catalysed by dTMP kinase: tmk.
- dUMP => Deoxyuridine. dUMP + H2O <=> Deoxyuridine + Orthophosphate (R02102, EC 3.1.3.5, 3.1.3.89). Catalysed by 5'/3'-nucleotidase: surE; 5'-nucleotidase: DK62_739.
- dTMP => Thymidine. dTMP + H2O <=> Thymidine + Orthophosphate (R01569, EC 3.1.3.5, 3.1.3.89). Catalysed by 5'/3'-nucleotidase: surE; 5'-nucleotidase: DK62_739.
- dTTP => dTMP. dTTP + H2O <=> dTMP + Diphosphate (R11323, EC 3.6.1.9, 3.6.1.-). Catalysed by nucleoside triphosphate diphosphatase: DK62_358; nucleoside triphosphate pyrophosphatase: maf (DK62_1133), maf (DK62_1513).
- UTP => UMP. UTP + H2O <=> UMP + Diphosphate (R00662, EC 3.6.1.9, 3.6.1.-). Catalysed by nucleoside triphosphate diphosphatase: DK62_358; nucleoside triphosphate pyrophosphatase: maf.
- CTP => CMP. CTP + H2O <=> CMP + Diphosphate (R00515, EC 3.6.1.9, 3.6.1.-). Catalysed by nucleoside triphosphate diphosphatase: DK62_358; nucleoside triphosphate pyrophosphatase: maf.
- CMP => Cytidine. CMP + H2O <=> Cytidine + Orthophosphate (R00511, EC 3.1.3.5). Catalysed by 5'/3'-nucleotidase: surE.
- CMP <=> CDP. ATP + CMP <=> ADP + CDP (R00512, EC 2.7.4.25). Catalysed by CMP/dCMP kinase: cmk (DK62_1376).
- dCMP => Deoxycytidine. dCMP + H2O <=> Deoxycytidine + Orthophosphate (R01664, EC 3.1.3.5, 3.1.3.89). Catalysed by 5'/3'-nucleotidase: surE; 5'-nucleotidase: DK62_739.
- dCMP <=> dCDP. ATP + dCMP <=> ADP + dCDP (R01665, EC 2.7.4.25). Catalysed by CMP/dCMP kinase: cmk.
- 2'-Deoxy-5-hydroxymethylcytidine-5'-diphosphate => 2'-Deoxy-5-hydroxymethylcytidine-5'-triphosphate. 2'-Deoxy-5-hydroxymethylcytidine-5'-diphosphate + ATP <=> 2'-Deoxy-5-hydroxymethylcytidine-5'-triphosphate + ADP (R00139, EC 2.7.4.6). Catalysed by nucleoside-diphosphate kinase: DK62_712.
- dCTP => dUTP. dCTP + H2O <=> dUTP + Ammonia (R02325, EC 3.5.4.13). Catalysed by dCTP deaminase: DK62_1077.
- 2',3'-Cyclic UMP => 3'-UMP. 2',3'-Cyclic UMP + H2O <=> 3'-UMP (R03538, EC 3.1.4.16). Catalysed by 2',3'-cyclic-nucleotide 2'-phosphodiesterase: DK62_1828.
- 3'-UMP => Uridine. 3'-UMP + H2O <=> Uridine + Orthophosphate (R01877, EC 3.1.3.6). Catalysed by 5'/3'-nucleotidase: surE.
- 2',3'-Cyclic CMP => 3'-CMP. 2',3'-Cyclic CMP + H2O <=> 3'-CMP (R03929, EC 3.1.4.16). Catalysed by 2',3'-cyclic-nucleotide 2'-phosphodiesterase: DK62_1828.
- 3'-CMP => Cytidine. 3'-CMP + H2O <=> Cytidine + Orthophosphate (R02370, EC 3.1.3.6). Catalysed by 5'/3'-nucleotidase: surE.

Name of this pathway: Pyrimidine metabolism - Brucella melitensis bv. 3 Ether
KEGG pathway bmee00240
Class: Metabolism > Nucleotide metabolism

[Modules complete in this genome]
- Pyrimidine degradation, uracil => beta-alanine, thymine => 3-aminoisobutanoate (M00046)
- Pyrimidine ribonucleotide biosynthesis, UMP => UDP/UTP,CDP/CTP (M00052)
- Deoxyribonucleotide biosynthesis, ADP/GDP/CDP/UDP => dATP/dGTP/dCTP/dUTP (M00053)
- Pyrimidine deoxyribonucleotide biosynthesis, UDP => dTTP (M00938)
